Path2Models BMID000000142429: beta-Alanine metabolism
Organism: Helicobacter pylori (strain v225d)
3 reactions and 3 genes.
The model assigns no subsystems; reactions are grouped by the KEGG pathway of their KEGG reaction, so a group may be only a fragment of its pathway. Arrows are two-way because the pipeline did not curate directions.

- H(+) + 5'-S-methyl-5'-thioadenosine + spermine(4+) ⇌ spermidine(3+) + S-adenosylmethioninaminium in the intracellular. S-adenosylmethioninamine:spermidine 3-aminopropyltransferase (EC 2.5.1.16, 2.5.1.22), encoded by HPV225_0851.
- H(+) + diphosphate(3-) + AMP + (R)-pantothenate ⇌ beta-alanine zwitterion + ATP + (R)-pantoate in the intracellular. (R)-Pantoate:beta-alanine ligase (AMP-forming) (EC 6.3.2.1), encoded by HPV225_0006.
- H(+) + L-aspartate(1-) ⇌ CO(2) + beta-alanine zwitterion in the intracellular. L-aspartate 1-carboxy-lyase (beta-alanine-forming) (EC 4.1.1.11, 4.1.1.15), encoded by HPV225_0042.